Biosynthesis of ansamycins in Rhodanobacter sp. 2APBS1
Subsystem of Path2Models BMID000000142658, a genome-scale metabolic model of Rhodanobacter sp. 2APBS1. It holds 1 reaction and 2 genes.
The model assigns no subsystems; reactions are grouped by the KEGG pathway of their KEGG reaction, so a group may be only a fragment of its pathway. Arrows are two-way because the pipeline did not curate directions.

reaction | equation | compartment | EC | gene rule | PMID
sedoheptulose-7-phosphate:D-glyceraldehyde-3-phosphate glycolaldehydetransferase | sedoheptulose 7-phosphate(2-) + 1-deoxy-1-imino-D-erythrose 4-phosphate <-> 3-amino-3-deoxy-D-fructose 6-phosphate + D-ribose 5-phosphate | intracellular | 2.2.1.-, 2.2.1.1 | R2APBS1_0557 or R2APBS1_3911 | -

Genes: R2APBS1_0557, R2APBS1_3911